Nicotinate and nicotinamide metabolism in Frankia sp. (strain EuI1c)
Subsystem of Path2Models BMID000000140209, a genome-scale metabolic model of Frankia sp. (strain EuI1c). It holds 31 reactions and 36 genes.
The model assigns no subsystems; reactions are grouped by the KEGG pathway of their KEGG reaction, so a group may be only a fragment of its pathway. Arrows are two-way because the pipeline did not curate directions.

- fumarate(2-) <=> maleate(2-) in the intracellular. Maleate cis-trans-isomerase (EC 5.2.1.1), encoded by FraEuI1c_3142 or FraEuI1c_4424.
- H(+) + hydrogen peroxide + Iminoaspartate <=> dioxygen + L-aspartate(1-) in the intracellular. L-aspartate:oxygen oxidoreductase (EC 1.4.3.16), encoded by FraEuI1c_0171 or MetaCyc_GHN6_174_MONOMER.
- H(+) + H(+) + Iminoaspartate + NADPH <=> L-aspartate(1-) + NADP(+) in the intracellular. L-aspartate:NADP+ oxidoreductase (deaminating) (EC 1.4.1.21), encoded by FraEuI1c_0171.
- H(+) + H(+) + NADH(2-) + Iminoaspartate <=> L-aspartate(1-) + NAD(+) in the intracellular. L-aspartate:NAD+ oxidoreductase (deaminating) (EC 1.4.1.21), encoded by FraEuI1c_0171.
- H2O + ATP + deamido-NAD(2-) + L-glutamine zwitterion <=> H(+) + diphosphate(3-) + AMP + NAD(+) + L-glutamate in the intracellular. Deamido-NAD+:L-glutamine amido-ligase (AMP-forming) (EC 6.3.1.5, 6.3.5.1), encoded by FraEuI1c_1745 or MetaCyc_GHN6_1769_MONOMER.
- H2O + NAD(+) <=> 2 H(+) + AMP + beta-nicotinamide D-ribonucleotide in the intracellular. NAD+ phosphohydrolase (EC 3.6.1.22, 3.6.1.9, 6.5.1.2), encoded by FraEuI1c_5159 or MetaCyc_GHN6_779_MONOMER or MetaCyc_GHN6_6719_MONOMER or MetaCyc_GHN6_5196_MONOMER.
- H(+) + ATP + beta-nicotinamide D-ribonucleotide <=> diphosphate(3-) + NAD(+) in the intracellular. ATP:nicotinamide-nucleotide adenylyltransferase (EC 2.7.7.1, 2.7.7.18), encoded by FraEuI1c_1983.
- H(+) + NADP(+) + ADP <=> ATP + NAD(+) in the intracellular. ATP:NAD+ 2'-phosphotransferase (EC 2.7.1.23), encoded by FraEuI1c_1729 or FraEuI1c_2608 or FraEuI1c_0689 or FraEuI1c_5768 or FraEuI1c_5770 or MetaCyc_GHN6_1753_MONOMER or MetaCyc_GHN6_2638_MONOMER.
- NADPH + NAD(+) <=> NADH(2-) + NADP(+) in the intracellular. NADPH:NAD+ oxidoreductase (EC 1.6.1.1, 1.6.1.2), encoded by FraEuI1c_0689 or FraEuI1c_5768 or FraEuI1c_5770 or FraEuI1c_1729 or FraEuI1c_2608 or MetaCyc_GHN6_5808_MONOMER or MetaCyc_GHN6_5810_MONOMER.
- H(+) + H2O + 6,3-dihydroxy-2-pyridinone + NAD(+) <=> H(+) + NADH(2-) + pyridine-2,6-diol + dioxygen in the intracellular. 2,6-dihydroxypyridine,NADH:oxygen oxidoreductase (3-hydroxylating) (EC 1.14.13.10), no gene assigned.
- H2O + 2,6-dihydroxypseudooxynicotine <=> H(+) + pyridine-2,6-diol + 4-(methylamino)butyrate in the intracellular. 2,6-dihydroxypseudooxynicotinehydrolase (EC 3.7.1.-, 3.7.1.19), no gene assigned.
- H2O + dioxygen + 4-(methylamino)butyrate <=> 4-aminobutanoate + hydrogen peroxide + formaldehyde in the intracellular. 4-methylaminobutyrate oxidase (demethylating) (EC 1.5.3.19), encoded by MetaCyc_GHN6_1291_MONOMER.
- H2O + dioxygen + 4-(methylamino)butyrate <=> 4-oxobutanoate + hydrogen peroxide + methylammonium in the intracellular. 4-methylaminobutanoate methylamidohydrolase (EC 1.5.3.21), no gene assigned.
- H2O + (R)-6-hydroxynicotinium + dioxygen <=> 6-hydroxypseudooxynicotine + hydrogen peroxide in the intracellular. (R)-6-hydroxynicotine:oxygen oxidoreductase (EC 1.5.3.6), encoded by MetaCyc_GHN6_588_MONOMER.
- AH2 + 2,6-dihydroxypseudooxynicotine <=> 6-hydroxypseudooxynicotine + H2O + an oxidized electron acceptor in the intracellular. 6-hydroxypseudooxynicotinemonooxygenase (EC 1.14.18.-, 1.5.99.14), encoded by MetaCyc_GHN6_5573_MONOMER.
- (S)-6-hydroxynicotinium(1+) + H2O + dioxygen <=> 6-hydroxypseudooxynicotine + hydrogen peroxide in the intracellular. (S)-6-Hydroxynicotine:oxygen oxidoreductase (EC 1.5.3.5), no gene assigned.
- H2O + NADP(+) <=> NAD(+) + phosphate in the intracellular. NADP+ 2'-phosphohydrolase (EC 3.1.3.-), no gene assigned.
- H(+) + diphosphate(3-) + AMP + NAD(+) <=> NH4(+) + ATP + deamido-NAD(2-) in the intracellular. deamido-NAD+:ammonia ligase (AMP-forming) (EC 6.3.1.5, 6.3.5.1), encoded by FraEuI1c_1745 or MetaCyc_GHN6_1769_MONOMER.
- H2O + deamido-NAD(2-) <=> 2 H(+) + AMP + nicotinate beta-D-ribonucleotide in the intracellular. Deamino-NAD+ nucleotidohydrolase (EC 3.6.1.22, 3.6.1.9), encoded by FraEuI1c_5159.
- 2 H(+) + 5-phosphoribosyl diphosphate + quinolinate(2-) <=> diphosphate(3-) + CO(2) + nicotinate beta-D-ribonucleotide in the intracellular. Nicotinate-nucleotide:pyrophosphate phosphoribosyltransferase (carboxylating) (EC 2.4.2.19), encoded by FraEuI1c_0170 or MetaCyc_GHN6_173_MONOMER.
- H(+) + nicotinate beta-D-ribonucleotide + ATP <=> diphosphate(3-) + deamido-NAD(2-) in the intracellular. ATP:nicotinamide-nucleotide adenylyltransferase (EC 2.7.7.1, 2.7.7.18), encoded by FraEuI1c_1983 or MetaCyc_GHN6_2009_MONOMER.
- H(+) + nicotinate + 5-phosphoribosyl diphosphate <=> diphosphate(3-) + nicotinate beta-D-ribonucleotide in the intracellular. Nicotinate D-ribonucleotide:diphosphate phosphoribosyltransferase (EC 2.4.2.11), encoded by FraEuI1c_5857 or MetaCyc_GHN6_5898_MONOMER.
- H2O + beta-nicotinamide D-ribonucleotide <=> NH4(+) + nicotinate beta-D-ribonucleotide in the intracellular. Nicotinamide-D-ribonucleotide amidohydrolase (EC 3.5.1.42), no gene assigned.
- H2O + nicotinamide <=> NH4(+) + nicotinate in the intracellular. Nicotinamide amidohydrolase (EC 3.5.1.19), encoded by FraEuI1c_2314 or MetaCyc_GHN6_3183_MONOMER or MetaCyc_GHN6_3817_MONOMER or MetaCyc_GHN6_5016_MONOMER or MetaCyc_GHN6_7068_MONOMER.
- H(+) + nicotinate + alpha-D-ribose 1-phosphate(2-) <=> beta-D-ribosylnicotinate + phosphate in the intracellular. Nicotinate D-ribonucleoside:orthophosphate ribosyltransferase (EC 2.4.2.1), encoded by FraEuI1c_6131.
- H2O + NAD(+) <=> H(+) + nicotinamide + ADP-D-ribose in the intracellular. NAD nucleosidase, mitochondrial (EC 3.2.2.5, 3.2.2.6, 3.5.1.-), no gene assigned.
- H(+) + nicotinamide + alpha-D-ribose 1-phosphate(2-) <=> beta-nicotinamide D-riboside + phosphate in the intracellular. N-Ribosylnicotinamide:orthophosphate ribosyltransferase (EC 2.4.2.1), encoded by FraEuI1c_6131.
- H2O + beta-nicotinamide D-ribonucleotide <=> beta-nicotinamide D-riboside + phosphate in the intracellular. Nicotinamide ribonucleotide phosphohydrolase (EC 3.1.3.5), no gene assigned.
- H2O + beta-nicotinamide D-ribonucleotide <=> H(+) + nicotinamide + D-ribose 5-phosphate in the intracellular. Nicotinamide D-ribonucleotide phosphoribohydrolase (EC 3.2.2.14), no gene assigned.
- 3 H(+) + NADPH + Blue pigment <=> H(+) + NADP(+) + nicotine blue leuco form in the intracellular. 3,3'-bipyridine-2,2',5,5',6,6'-hexol:NADP+ 11-oxidoreductase (EC 1.1.1.328), no gene assigned.
- Iminoaspartate + glycerone phosphate <=> 2 H2O + quinolinate(2-) + phosphate in the intracellular. glycerone phosphate:iminosuccinate alkyltransferase (cyclizing) (EC 2.5.1.72), encoded by FraEuI1c_1781 or MetaCyc_GHN6_1805_MONOMER.

Genes: FraEuI1c_3142, FraEuI1c_4424, FraEuI1c_5159, FraEuI1c_0171, MetaCyc_GHN6_174_MONOMER, FraEuI1c_1781, MetaCyc_GHN6_1805_MONOMER, FraEuI1c_0170, MetaCyc_GHN6_173_MONOMER, FraEuI1c_6131, FraEuI1c_1983, MetaCyc_GHN6_2009_MONOMER, FraEuI1c_1745, MetaCyc_GHN6_1769_MONOMER, FraEuI1c_5857, MetaCyc_GHN6_5898_MONOMER, FraEuI1c_2314, MetaCyc_GHN6_3183_MONOMER, MetaCyc_GHN6_3817_MONOMER, MetaCyc_GHN6_5016_MONOMER, MetaCyc_GHN6_7068_MONOMER, MetaCyc_GHN6_779_MONOMER, MetaCyc_GHN6_6719_MONOMER, MetaCyc_GHN6_5196_MONOMER, FraEuI1c_1729, FraEuI1c_2608, FraEuI1c_0689, FraEuI1c_5768, FraEuI1c_5770, MetaCyc_GHN6_1753_MONOMER, MetaCyc_GHN6_2638_MONOMER, MetaCyc_GHN6_5808_MONOMER, MetaCyc_GHN6_5810_MONOMER, MetaCyc_GHN6_588_MONOMER, MetaCyc_GHN6_1291_MONOMER, MetaCyc_GHN6_5573_MONOMER